Pyruvate metabolism in Saccharomyces cerevisiae S288C
Subsystem of Model Exported from COBRA Toolbox (hongzhonglu/yeast_GEM_multi_omics_analysis), a genome-scale metabolic model of Saccharomyces cerevisiae S288C. It holds 7 reactions and 13 genes.

- acetate + ATP + CoA → acetyl-CoA + AMP + diphosphate in the cytoplasm. acetyl-CoA synthetase, encoded by ACS1 or ACS2.
- 2-oxoglutarate + acetyl-CoA + H2O → CoA + H+ + homocitrate in the cytoplasm. homocitrate synthase, encoded by LYS21 or LYS20. MetaNetX ID curated (PR #220)
- (S)-malate + NADP(+) → CO2 + NADPH + pyruvate in the cytoplasm. malic enzyme (NADP), encoded by MAE1.
- pyruvate + 2-hydroxyglutarate → (R)-lactate + 2-oxoglutarate in the cytoplasm. (R)-2-hydroxyglutarate:pyruvate oxidoreductase, encoded by DLD2 or DLD3.
- 2-oxoglutarate + acetyl-CoA + H2O → CoA + H+ + homocitrate in the cytoplasm. homocitrate synthase, encoded by LYS21 or LYS20. MetaNetX ID curated (PR #220)
- ATP + bicarbonate + pyruvate → ADP + H+ + oxaloacetate + phosphate in the cytoplasm. pyruvate carboxylase, encoded by PYC2 or PYC1.
- (R)-lactate + H+ ⇌ H2O + methylglyoxal in the cytoplasm. (R)-lactate hydro-lyase, encoded by HSP31 or SNO4 or HSP33 or HSP32. added after new annotation (PR #142)

Genes: ACS1, ACS2, LYS21, LYS20, MAE1, PYC2, PYC1, HSP31, SNO4, HSP33, HSP32, DLD2, DLD3